Pathway: Biosynthesis of secondary metabolites - Nitrososphaera viennensis (part 2 of 2)
KEGG pathway nvn01110
Organism: Nitrososphaera viennensis (Prokaryotes > Archaea > Nitrososphaerota > Nitrososphaera)
Projected from a reference pathway through KEGG orthologs, so not all of it need apply to this organism.

Further reactions:
Prephenate <=> Phenylpyruvate. Prephenate <=> Phenylpyruvate + H2O + CO2 (R01373, EC 4.2.1.51). Catalysed by prephenate dehydratase: pheA (NVIE_023460).
Phenylpyruvate <=> L-Phenylalanine. L-Phenylalanine + 2-Oxoglutarate <=> Phenylpyruvate + L-Glutamate (R00694, EC 2.6.1.1, 2.6.1.9). Catalysed by aspartate aminotransferase: aspC (NVIE_005740); histidinol-phosphate aminotransferase: hisC.
Siroheme <=> 12,18-Didecarboxysiroheme. Siroheme <=> 12,18-Didecarboxysiroheme + 2 CO2 (R12000, EC 4.1.1.111). Catalysed by siroheme decarboxylase: NVIE_029650.
L-Arogenate <=> L-Phenylalanine. L-Arogenate <=> L-Phenylalanine + H2O + CO2 (R00691, EC 4.2.1.51). Catalysed by prephenate dehydratase: pheA.
O-Acetyl-L-serine + Hydrogen sulfide <=> L-Cysteine. O-Acetyl-L-serine + Hydrogen sulfide <=> L-Cysteine + Acetate (R00897, EC 2.5.1.47). Catalysed by cysteine synthase: cysM1 (NVIE_017430).
trans,trans-Farnesyl diphosphate <=> all-trans-Octaprenyl diphosphate. trans,trans-Farnesyl diphosphate + 5 Isopentenyl diphosphate <=> all-trans-Octaprenyl diphosphate + 5 Diphosphate (R09248, EC 2.5.1.90). Catalysed by octaprenyl-diphosphate synthase: gds2 (NVIE_011570).
Acetate <=> Acetyl-CoA. ATP + Acetate + CoA <=> AMP + Diphosphate + Acetyl-CoA (R00235, EC 6.2.1.1). Catalysed by acetyl-CoA synthetase: acsA1 (NVIE_010120), acsA2 (NVIE_018380).
Malonyl-CoA <=> Dodecanoyl-[acyl-carrier protein]. Malonyl-CoA + Acetyl-CoA <=> Dodecanoyl-[acyl-carrier protein] (R11671). Catalysed by 3-oxoacyl-[acyl-carrier protein] reductase: fabG1 (NVIE_004320), NVIE_011750.
L-Aspartate <=> Oxaloacetate. L-Aspartate + 2-Oxoglutarate <=> Oxaloacetate + L-Glutamate (R00355, EC 2.6.1.1). Catalysed by aspartate aminotransferase: aspC.
Oxaloacetate <=> Phosphoenolpyruvate. ATP + Oxaloacetate <=> ADP + Phosphoenolpyruvate + CO2 (R00341, EC 4.1.1.49). Catalysed by phosphoenolpyruvate carboxykinase (ATP): pckA (NVIE_030210).
Glycerone phosphate <=> sn-Glycerol 1-phosphate. sn-Glycerol 1-phosphate + NAD+ <=> Glycerone phosphate + NADH + H+ (R05679, EC 1.1.1.261). Catalysed by glycerol-1-phosphate dehydrogenase [NAD(P)+]: egsA (NVIE_000470).
sn-Glycerol 1-phosphate <=> 3-(O-Geranylgeranyl)-sn-glycerol 1-phosphate. Geranylgeranyl diphosphate + sn-Glycerol 1-phosphate <=> Diphosphate + 3-(O-Geranylgeranyl)-sn-glycerol 1-phosphate (R04158, EC 2.5.1.41). Catalysed by phosphoglycerol geranylgeranyltransferase: NVIE_020530.
3-(O-Geranylgeranyl)-sn-glycerol 1-phosphate <=> 2,3-Bis-(O-geranylgeranyl)-sn-glycerol 1-phosphate. Geranylgeranyl diphosphate + 3-(O-Geranylgeranyl)-sn-glycerol 1-phosphate <=> Diphosphate + 2,3-Bis-(O-geranylgeranyl)-sn-glycerol 1-phosphate (R04520, EC 2.5.1.42). Catalysed by geranylgeranylglycerol-phosphate geranylgeranyltransferase: NVIE_026430.
2,3-Bis-(O-geranylgeranyl)-sn-glycerol 1-phosphate <=> 2,3-Bis-(O-phytanyl)-sn-glycerol 1-phosphate. 2,3-Bis-(O-phytanyl)-sn-glycerol 1-phosphate + 8 NAD+ <=> 2,3-Bis-(O-geranylgeranyl)-sn-glycerol 1-phosphate + 8 NADH + 8 H+ (R10325, EC 1.3.1.101). Catalysed by digeranylgeranylglycerophospholipid reductase: NVIE_003360, NVIE_011700.
2,3-Bis-(O-geranylgeranyl)-sn-glycerol 1-phosphate <=> 2,3-Bis-(O-phytanyl)-sn-glycerol 1-phosphate. 2,3-Bis-(O-phytanyl)-sn-glycerol 1-phosphate + 8 NADP+ <=> 2,3-Bis-(O-geranylgeranyl)-sn-glycerol 1-phosphate + 8 NADPH + 8 H+ (R10326, EC 1.3.1.101). Catalysed by digeranylgeranylglycerophospholipid reductase: NVIE_003360, NVIE_011700.
2,3-Bis-(O-geranylgeranyl)-sn-glycerol 1-phosphate <=> 2,3-Bis-(O-phytanyl)-sn-glycerol 1-phosphate. 2,3-Bis-(O-phytanyl)-sn-glycerol 1-phosphate + Acceptor <=> 2,3-Bis-(O-geranylgeranyl)-sn-glycerol 1-phosphate + Reduced acceptor (R10331, EC 1.3.7.11). Catalysed by digeranylgeranylglycerophospholipid reductase: NVIE_003360, NVIE_011700.
Glycerone phosphate <=> sn-Glycerol 1-phosphate. sn-Glycerol 1-phosphate + NADP+ <=> Glycerone phosphate + NADPH + H+ (R05680, EC 1.1.1.261). Catalysed by glycerol-1-phosphate dehydrogenase [NAD(P)+]: egsA.
Pyruvate <=> Acetyl-CoA. 2 Reduced ferredoxin + Acetyl-CoA + CO2 + 2 H+ <=> 2 Oxidized ferredoxin + Pyruvate + CoA (R01196, EC 1.2.7.11). Catalysed by 2-oxoglutarate/2-oxoacid ferredoxin oxidoreductase subunit alpha: NVIE_029480; 2-oxoglutarate/2-oxoacid ferredoxin oxidoreductase subunit beta: NVIE_029490.
4-Coumarate <=> 4-Hydroxystyrene. 4-Coumarate <=> 4-Hydroxystyrene + CO2 (R02952, EC 4.1.1.102). Catalysed by flavin prenyltransferase: NVIE_017280.
L-Tyrosine <=> 3-(4-Hydroxyphenyl)pyruvate. L-Tyrosine + 2-Oxoglutarate <=> 3-(4-Hydroxyphenyl)pyruvate + L-Glutamate (R00734, EC 2.6.1.1, 2.6.1.9). Catalysed by aspartate aminotransferase: aspC; histidinol-phosphate aminotransferase: hisC.
3-[(1-Carboxyvinyl)oxy]benzoate <=> 6-Amino-6-deoxyfutalosine. S-Adenosyl-L-methionine + 3-[(1-Carboxyvinyl)oxy]benzoate + H2O <=> 6-Amino-6-deoxyfutalosine + L-Methionine + HCO3- (R10667, EC 2.5.1.120). Catalysed by aminodeoxyfutalosine synthase: cofH2 (NVIE_015990).
Dehypoxanthine futalosine <=> Cyclic dehypoxanthine futalosine. Dehypoxanthine futalosine + S-Adenosyl-L-methionine <=> Cyclic dehypoxanthine futalosine + 5'-Deoxyadenosine + L-Methionine (R08588, EC 1.21.98.1). Catalysed by cyclic dehypoxanthinyl futalosine synthase: cofH3 (NVIE_016000).
Cyclic dehypoxanthine futalosine <=> 1,4-Dihydroxy-6-naphthoate. Cyclic dehypoxanthine futalosine <=> 1,4-Dihydroxy-6-naphthoate + Glycerone (R08589, EC 4.1.99.29). Catalysed by 5,8-dihydroxy-2-naphthoate synthase: NVIE_015810.
2-Oxoglutarate <=> Succinyl-CoA. 2 Reduced ferredoxin + Succinyl-CoA + CO2 + 2 H+ <=> 2 Oxidized ferredoxin + 2-Oxoglutarate + CoA (R01197, EC 1.2.7.11, 1.2.7.3). Catalysed by 2-oxoglutarate/2-oxoacid ferredoxin oxidoreductase subunit alpha: NVIE_029480; 2-oxoglutarate/2-oxoacid ferredoxin oxidoreductase subunit beta: NVIE_029490.
Protoporphyrin <=> Magnesium protoporphyrin. ATP + Protoporphyrin + Magnesium cation + H2O <=> ADP + Orthophosphate + Magnesium protoporphyrin + 2 H+ (R03877, EC 6.6.1.1). Catalysed by magnesium chelatase subunit I: NVIE_008220.
Heme <=> Heme O. Heme + H2O + trans,trans-Farnesyl diphosphate <=> Heme O + Diphosphate (R07411, EC 2.5.1.141). Catalysed by heme o synthase: ctaB-1 (NVIE_003410), ctaB-2 (NVIE_024370).
3-Phospho-D-glycerate <=> 3-Phospho-D-glyceroyl phosphate. ATP + 3-Phospho-D-glycerate <=> ADP + 3-Phospho-D-glyceroyl phosphate (R01512, EC 2.7.2.3). Catalysed by phosphoglycerate kinase: pgk (NVIE_003520).
3-Phospho-D-glycerate <=> 3-Phosphonooxypyruvate. 3-Phospho-D-glycerate + NAD+ <=> 3-Phosphonooxypyruvate + NADH + H+ (R01513, EC 1.1.1.95). Catalysed by D-3-phosphoglycerate dehydrogenase / 2-oxoglutarate reductase: NVIE_016370.
L-Serine <=> Pyruvate. L-Serine <=> Pyruvate + Ammonia (R00220, EC 4.3.1.19). Catalysed by threonine dehydratase: ilvA (NVIE_000060).
L-Serine <=> O-Phospho-L-serine. O-Phospho-L-serine + H2O <=> L-Serine + Orthophosphate (R00582, EC 3.1.3.3). Catalysed by phosphoserine phosphatase: serB (NVIE_008210), NVIE_015570.
L-Homocysteine <=> L-Methionine. 5-Methyltetrahydrofolate + L-Homocysteine <=> Tetrahydrofolate + L-Methionine (R00946, EC 2.1.1.13). Catalysed by 5-methyltetrahydrofolate--homocysteine methyltransferase: metH (NVIE_025920), metH1 (NVIE_025960).
2-(2'-Methylthio)ethylmalic acid <=> 3-(2'-Methylthio)ethylmalic acid (R08620, EC 4.2.1.170). Catalysed by 3-isopropylmalate/(R)-2-methylmalate dehydratase large subunit: leuC1, leuC2.
2-Oxo-5-methylthiopentanoic acid <=> Homomethionine. 2-Oxo-5-methylthiopentanoic acid + L-Amino acid <=> Homomethionine + 2-Oxo acid (R08622, EC 2.6.1.-). Catalysed by branched-chain amino acid aminotransferase: ilvE1, ilvE2.
D-Glycerate <=> 2-Phospho-D-glycerate. D-Glycerate + ATP <=> 2-Phospho-D-glycerate + ADP (R08572, EC 2.7.1.165). Catalysed by glycerate 2-kinase: ttuD (NVIE_006140).
2-Phospho-D-glycerate <=> Phosphoenolpyruvate. 2-Phospho-D-glycerate <=> Phosphoenolpyruvate + H2O (R00658, EC 4.2.1.11). Catalysed by enolase 1/2/3: eno (NVIE_011810).
2-Phospho-D-glycerate <=> 3-Phospho-D-glycerate (R01518, EC 5.4.2.11, 5.4.2.12). Catalysed by 2,3-bisphosphoglycerate-dependent phosphoglycerate mutase: gpmB (NVIE_027510); 2,3-bisphosphoglycerate-independent phosphoglycerate mutase: apgM (NVIE_006920).
Ammonia <=> L-Glutamine. L-Glutamine + H2O <=> L-Glutamate + Ammonia (R00256, EC 3.5.1.2, 6.3.5.5). Catalysed by carbamoyl-phosphate synthase large subunit: carB; carbamoyl-phosphate synthase small subunit: carA; phosphoribosylformylglycinamidine synthase subunit PurQ / glutaminase: purQ (NVIE_006330).
L-Proline <=> (S)-1-Pyrroline-5-carboxylate. L-Proline + Quinone <=> (S)-1-Pyrroline-5-carboxylate + Hydroquinone (R01253, EC 1.5.5.2). Catalysed by proline dehydrogenase: NVIE_021980.
ADP <=> ATP. ATP + NDP <=> ADP + Nucleoside triphosphate (R00331, EC 2.7.4.6). Catalysed by nucleoside-diphosphate kinase: NVIE_029280.
2-Polyprenyl-6-methoxy-1,4-benzoquinone <=> 2-Polyprenyl-3-methyl-6-methoxy-1,4-benzoquinone. 2-Polyprenyl-6-methoxy-1,4-benzoquinone + S-Adenosyl-L-methionine <=> 2-Polyprenyl-3-methyl-6-methoxy-1,4-benzoquinone + S-Adenosyl-L-homocysteine (R08774). Catalysed by demethylmenaquinone methyltransferase / 2-methoxy-6-polyprenyl-1,4-benzoquinol methylase: ubiE1, ubiE2.
D-Fructose 1,6-bisphosphate <=> Glycerone phosphate + D-Glyceraldehyde 3-phosphate (R01068, EC 4.1.2.13). Catalysed by fructose 1,6-bisphosphate aldolase/phosphatase: fbp (NVIE_014410); fructose-bisphosphate aldolase / 2-amino-3,7-dideoxy-D-threo-hept-6-ulosonate synthase: aroGFH (NVIE_005850).
D-Glyceraldehyde 3-phosphate <=> Glycerone phosphate (R01015, EC 5.3.1.1). Catalysed by triosephosphate isomerase (TIM): tpiA (NVIE_014420).
D-Glyceraldehyde 3-phosphate <=> 3-Phospho-D-glyceroyl phosphate. D-Glyceraldehyde 3-phosphate + Orthophosphate + NAD+ <=> 3-Phospho-D-glyceroyl phosphate + NADH + H+ (R01061, EC 1.2.1.59). Catalysed by glyceraldehyde-3-phosphate dehydrogenase (NAD(P)+) (phosphorylating): gap (NVIE_005380).
D-Glyceraldehyde 3-phosphate <=> 3-Phospho-D-glyceroyl phosphate. D-Glyceraldehyde 3-phosphate + Orthophosphate + NADP+ <=> 3-Phospho-D-glyceroyl phosphate + NADPH + H+ (R01063, EC 1.2.1.59). Catalysed by glyceraldehyde-3-phosphate dehydrogenase (NAD(P)+) (phosphorylating): gap.
D-Glyceraldehyde 3-phosphate + D-Fructose 6-phosphate <=> D-Erythrose 4-phosphate + D-Xylulose 5-phosphate. D-Fructose 6-phosphate + D-Glyceraldehyde 3-phosphate <=> D-Erythrose 4-phosphate + D-Xylulose 5-phosphate (R01067, EC 2.2.1.1). Catalysed by transketolase: tktA (NVIE_017670), tktB (NVIE_017680).
D-Glyceraldehyde 3-phosphate + Sedoheptulose 7-phosphate <=> D-Xylulose 5-phosphate + D-Ribose 5-phosphate. Sedoheptulose 7-phosphate + D-Glyceraldehyde 3-phosphate <=> D-Ribose 5-phosphate + D-Xylulose 5-phosphate (R01641, EC 2.2.1.1). Catalysed by transketolase: tktA, tktB.
D-Ribose 5-phosphate <=> 5-Phospho-alpha-D-ribose 1-diphosphate. ATP + D-Ribose 5-phosphate <=> AMP + 5-Phospho-alpha-D-ribose 1-diphosphate (R01049, EC 2.7.6.1). Catalysed by ribose-phosphate pyrophosphokinase: prs (NVIE_000630).
D-Ribose 5-phosphate <=> D-Ribulose 5-phosphate (R01056, EC 5.3.1.6). Catalysed by ribose 5-phosphate isomerase A: rpiA (NVIE_001620).
D-Glyceraldehyde 3-phosphate + Sedoheptulose 7-phosphate <=> D-Erythrose 4-phosphate + D-Fructose 6-phosphate. Sedoheptulose 7-phosphate + D-Glyceraldehyde 3-phosphate <=> D-Erythrose 4-phosphate + D-Fructose 6-phosphate (R08575, EC 2.2.1.2). Catalysed by transaldolase: tal (NVIE_017690).
D-Fructose 6-phosphate <=> D-Fructose 1,6-bisphosphate. D-Fructose 1,6-bisphosphate + H2O <=> D-Fructose 6-phosphate + Orthophosphate (R00762, EC 3.1.3.11). Catalysed by fructose 1,6-bisphosphate aldolase/phosphatase: fbp.
L-Aspartate 4-semialdehyde + 6-Deoxy-5-ketofructose 1-phosphate <=> 2-Amino-3,7-dideoxy-D-threo-hept-6-ulosonic acid. L-Aspartate 4-semialdehyde + 6-Deoxy-5-ketofructose 1-phosphate <=> 2-Amino-3,7-dideoxy-D-threo-hept-6-ulosonic acid + Hydroxypyruvaldehyde phosphate (R08568, EC 2.2.1.10). Catalysed by fructose-bisphosphate aldolase / 2-amino-3,7-dideoxy-D-threo-hept-6-ulosonate synthase: aroGFH.
2-Amino-3,7-dideoxy-D-threo-hept-6-ulosonic acid <=> 3-Dehydroquinate. 2-Amino-3,7-dideoxy-D-threo-hept-6-ulosonic acid + H2O + NAD+ <=> 3-Dehydroquinate + Ammonia + NADH + H+ (R08569, EC 1.4.1.24). Catalysed by 3-dehydroquinate synthase II: aroB (NVIE_005840).
Indole <=> L-Tryptophan. L-Serine + Indole <=> L-Tryptophan + H2O (R00674, EC 4.2.1.20). Catalysed by tryptophan synthase alpha chain: trpA; tryptophan synthase beta chain: trpB.
L-Arginine <=> Urea + L-Ornithine. L-Arginine + H2O <=> L-Ornithine + Urea (R00551, EC 3.5.3.1). Catalysed by arginase: NVIE_008020.
L-Arginine <=> Agmatine. L-Arginine <=> Agmatine + CO2 (R00566, EC 4.1.1.19). Catalysed by arginine decarboxylase: pdaD (NVIE_008990).
Agmatine <=> Putrescine. Agmatine + H2O <=> Putrescine + Urea (R01157, EC 3.5.3.11). Catalysed by agmatinase: NVIE_008350, NVIE_016870.
Prephenate <=> 3-(4-Hydroxyphenyl)pyruvate. Prephenate + NAD+ <=> 3-(4-Hydroxyphenyl)pyruvate + CO2 + NADH + H+ (R01728, EC 1.3.1.12). Catalysed by prephenate dehydrogenase: NVIE_0582.
Isocitrate <=> 2-Oxoglutarate. Isocitrate + NAD+ <=> 2-Oxoglutarate + CO2 + NADH + H+ (R00709, EC 1.1.1.41). Catalysed by isocitrate dehydrogenase (NAD+): icd (NVIE_028500).
D-Glucose 1-phosphate <=> alpha-D-Glucose 6-phosphate (R00959, EC 5.4.2.2). Catalysed by phosphomannomutase / phosphoglucomutase: NVIE_015310, glmM.
D-Glucose 1-phosphate <=> D-Glucose 6-phosphate (R08639, EC 5.4.2.2). Catalysed by phosphomannomutase / phosphoglucomutase: NVIE_015310, glmM.
D-Glucose 6-phosphate <=> 1D-myo-Inositol 3-phosphate (R07324, EC 5.5.1.4). Catalysed by myo-inositol-1-phosphate synthase: ino (NVIE_003260), NVIE_008100.
1D-myo-Inositol 3-phosphate <=> myo-Inositol. 1D-myo-Inositol 3-phosphate + H2O <=> myo-Inositol + Orthophosphate (R01187, EC 3.1.3.25). Catalysed by myo-inositol-1(or 4)-monophosphatase: NVIE_022020, NVIE_025260.
Succinate <=> Succinyl-CoA. ATP + Succinate + CoA <=> ADP + Orthophosphate + Succinyl-CoA (R00405, EC 6.2.1.5). Catalysed by succinyl-CoA synthetase alpha subunit: sucD (NVIE_006720); succinyl-CoA synthetase beta subunit: sucC (NVIE_006730).
Succinate <=> Fumarate. Quinone + Succinate <=> Hydroquinone + Fumarate (R02164, EC 1.3.5.1). Catalysed by succinate dehydrogenase flavoprotein subunit: sdhA (NVIE_002760); succinate dehydrogenase iron-sulfur subunit: sdhB (NVIE_002730); succinate dehydrogenase cytochrome b subunit: sdhC (NVIE_002750); succinate dehydrogenase membrane anchor subunit: sdhD (NVIE_002740).
L-Threonine <=> 2-Oxobutanoate. L-Threonine <=> 2-Oxobutanoate + Ammonia (R00996, EC 4.3.1.19). Catalysed by threonine dehydratase: ilvA.
Aminofructose 6-phosphate <=> Iminoerythrose 4-phosphate. Aminofructose 6-phosphate + D-Ribose 5-phosphate <=> Iminoerythrose 4-phosphate + Sedoheptulose 7-phosphate (R06590, EC 2.2.1.1). Catalysed by transketolase: tktA, tktB.
AMP <=> ADP. ATP + AMP <=> 2 ADP (R00127, EC 2.7.4.3). Catalysed by adenylate kinase: adkA (NVIE_1414); adenylate kinase: NVIE_022570.
IMP <=> Xanthosine 5'-phosphate. IMP + NAD+ + H2O <=> Xanthosine 5'-phosphate + NADH + H+ (R01130, EC 1.1.1.205). Catalysed by IMP dehydrogenase: guaB (NVIE_023430).
Sulfate <=> Adenylyl sulfate. ATP + Sulfate <=> Diphosphate + Adenylyl sulfate (R00529, EC 2.7.7.4). Catalysed by sulfate adenylyltransferase: sat (NVIE_012570).
L-Asparagine <=> L-Aspartate. ATP + L-Aspartate + L-Glutamine + H2O <=> AMP + Diphosphate + L-Asparagine + L-Glutamate (R00578, EC 6.3.5.4). Catalysed by asparagine synthase (glutamine-hydrolysing): asnB (NVIE_008710), asn1 (NVIE_011110), asn2 (NVIE_026410), NVIE_028600.
Ethanol <=> Acetaldehyde. Ethanol + NAD+ <=> Acetaldehyde + NADH + H+ (R00754, EC 1.1.1.1). Catalysed by alcohol dehydrogenase, propanol-preferring: adh2 (NVIE_016260), adh5 (NVIE_026080).
5-Phosphoribosylamine <=> 5-Phospho-alpha-D-ribose 1-diphosphate. 5-Phosphoribosylamine + Diphosphate + L-Glutamate <=> L-Glutamine + 5-Phospho-alpha-D-ribose 1-diphosphate + H2O (R01072, EC 2.4.2.14). Catalysed by amidophosphoribosyltransferase: purF (NVIE_006310), NVIE_0759.
L-Leucine <=> 4-Methyl-2-oxopentanoate. L-Leucine + 2-Oxoglutarate <=> 4-Methyl-2-oxopentanoate + L-Glutamate (R01090, EC 2.6.1.42). Catalysed by branched-chain amino acid aminotransferase: ilvE1, ilvE2.
5-Phosphoribosylamine <=> 5'-Phosphoribosylglycinamide. ATP + 5-Phosphoribosylamine + Glycine <=> ADP + Orthophosphate + 5'-Phosphoribosylglycinamide (R04144, EC 6.3.4.13). Catalysed by phosphoribosylamine---glycine ligase: purD (NVIE_008670), NVIE_027110.
5'-Phosphoribosylglycinamide <=> 5'-Phosphoribosyl-N-formylglycinamide. 10-Formyltetrahydrofolate + 5'-Phosphoribosylglycinamide <=> Tetrahydrofolate + 5'-Phosphoribosyl-N-formylglycinamide (R04325, EC 2.1.2.2). Catalysed by phosphoribosylglycinamide formyltransferase 1: purN (NVIE_015080).
5'-Phosphoribosyl-N-formylglycinamide <=> 2-(Formamido)-N1-(5'-phosphoribosyl)acetamidine. ATP + 5'-Phosphoribosyl-N-formylglycinamide + L-Glutamine + H2O <=> ADP + Orthophosphate + 2-(Formamido)-N1-(5'-phosphoribosyl)acetamidine + L-Glutamate (R04463, EC 6.3.5.3). Catalysed by phosphoribosylformylglycinamidine synthase subunit PurS: purS (NVIE_006350); phosphoribosylformylglycinamidine synthase subunit PurQ / glutaminase: purQ; phosphoribosylformylglycinamidine synthase subunit PurL: purL (NVIE_006320).
2-(Formamido)-N1-(5'-phosphoribosyl)acetamidine <=> Aminoimidazole ribotide. ATP + 2-(Formamido)-N1-(5'-phosphoribosyl)acetamidine <=> ADP + Orthophosphate + Aminoimidazole ribotide (R04208, EC 6.3.3.1). Catalysed by phosphoribosylformylglycinamidine cyclo-ligase: purM (NVIE_014650).
Aminoimidazole ribotide <=> 5-Carboxyamino-1-(5-phospho-D-ribosyl)imidazole. ATP + Aminoimidazole ribotide + HCO3- <=> ADP + Orthophosphate + 5-Carboxyamino-1-(5-phospho-D-ribosyl)imidazole (R07404, EC 6.3.4.18). Catalysed by 5-(carboxyamino)imidazole ribonucleotide synthase: purK (NVIE_005200).
5-Carboxyamino-1-(5-phospho-D-ribosyl)imidazole <=> 1-(5-Phospho-D-ribosyl)-5-amino-4-imidazolecarboxylate (R07405, EC 5.4.99.18). Catalysed by 5-(carboxyamino)imidazole ribonucleotide mutase: purE1 (NVIE_005210), purE2 (NVIE_015870).
1-(5-Phospho-D-ribosyl)-5-amino-4-imidazolecarboxylate <=> 1-(5'-Phosphoribosyl)-5-amino-4-(N-succinocarboxamide)-imidazole. ATP + 1-(5-Phospho-D-ribosyl)-5-amino-4-imidazolecarboxylate + L-Aspartate <=> ADP + Orthophosphate + 1-(5'-Phosphoribosyl)-5-amino-4-(N-succinocarboxamide)-imidazole (R04591, EC 6.3.2.6). Catalysed by phosphoribosylaminoimidazole-succinocarboxamide synthase: purC (NVIE_005190).
1-(5'-Phosphoribosyl)-5-amino-4-(N-succinocarboxamide)-imidazole <=> 1-(5'-Phosphoribosyl)-5-amino-4-imidazolecarboxamide. 1-(5'-Phosphoribosyl)-5-amino-4-(N-succinocarboxamide)-imidazole <=> Fumarate + 1-(5'-Phosphoribosyl)-5-amino-4-imidazolecarboxamide (R04559, EC 4.3.2.2). Catalysed by adenylosuccinate lyase: purB (NVIE_015170).
1-(5'-Phosphoribosyl)-5-amino-4-imidazolecarboxamide <=> 1-(5'-Phosphoribosyl)-5-formamido-4-imidazolecarboxamide. Formate + ATP + 1-(5'-Phosphoribosyl)-5-amino-4-imidazolecarboxamide <=> ADP + Orthophosphate + 1-(5'-Phosphoribosyl)-5-formamido-4-imidazolecarboxamide (R06975, EC 6.3.4.23). Catalysed by 5-formaminoimidazole-4-carboxamide-1-(beta)-D-ribofuranosyl 5'-monophosphate synthetase: purP1 (NVIE_014230), purP2 (NVIE_015540).
2-Octaprenyl-6-methoxy-1,4-benzoquinone <=> 2-Octaprenyl-3-methyl-6-methoxy-1,4-benzoquinone. 2-Octaprenyl-6-methoxy-1,4-benzoquinone + S-Adenosyl-L-methionine <=> 2-Octaprenyl-3-methyl-6-methoxy-1,4-benzoquinone + S-Adenosyl-L-homocysteine (R04990). Catalysed by demethylmenaquinone methyltransferase / 2-methoxy-6-polyprenyl-1,4-benzoquinol methylase: ubiE1, ubiE2.

Other genes on the map:
ppdK (NVIE_014450): pyruvate, phosphate dikinase [K01006; EC 2.7.9.1]
argB (NVIE_1688): acetylglutamate/acetylaminoadipate kinase [K05828; EC 2.7.2.17, 2.7.2.19]
argC (NVIE_016490): N-acetyl-gamma-glutamyl-phosphate/N-acetyl-gamma-aminoadipyl-phosphate reductase [K05829; EC 1.2.1.103, 1.2.1.106]
argD1 (NVIE_016480): acetylornithine and succinylornithine aminotransferase [K05830; EC 2.6.1.118, 2.6.1.124]
NVIE_014030: LOR/SDH bifunctional protein [K28013; EC 4.3.1.12]

Modules complete in this genome:
Valine/isoleucine biosynthesis, pyruvate => valine / 2-oxobutanoate => isoleucine (M00019)
C10-C20 isoprenoid biosynthesis, bacteria (M00364)
C10-C20 isoprenoid biosynthesis, archaea (M00365)
Threonine biosynthesis, aspartate => homoserine => threonine (M00018)
Leucine biosynthesis, 2-oxoisovalerate => 2-oxoisocaproate (M00432)
C5 isoprenoid biosynthesis, mevalonate pathway, archaea (M00849)
